One subsystem of GCA_900200035.1 (dienerlab/2026_strain_course), a genome-scale metabolic model of an organism or community that the file does not name: 19 reactions and 12 genes.

1. Tryptamine:oxygen oxidoreductase(deaminating)(flavin-containing), EC 1.4.3.21, 1.4.3.4
   H2O + O2 + Tryptamine => NH3 + H2O2 + Indoleacetaldehyde  (cytosol)
   Genes: FZTC01000019_1_8 or FZTC01000019_1_96 or FZTC01000021_1_63 or FZTC01000022_1_210

2. Tyramine:oxygen oxidoreductase(deaminating)(flavin-containing), EC 1.4.3.21, 1.4.3.4
   H2O + O2 + Tyramine => NH3 + H2O2 + 4-Hydroxyphenylacetaldehyde  (cytosol)
   Genes: FZTC01000019_1_8 or FZTC01000019_1_96 or FZTC01000021_1_63 or FZTC01000022_1_210

3. 4-Hydroxyphenylacetaldehyde:NAD+ oxidoreductase, EC 1.2.1.5
   H2O + NAD + 4-Hydroxyphenylacetaldehyde <=> 2 H+ + NADH + 4-Hydroxyphenylacetate  (cytosol)
   Genes: FZTC01000014_1_76 or FZTC01000015_1_42 or FZTC01000015_1_516 or FZTC01000017_1_115 or FZTC01000019_1_121 or FZTC01000019_1_171 or FZTC01000019_1_464 or FZTC01000019_1_53

4. Aminoacetone:oxygen oxidoreductase(deaminating)(flavin-containing), EC 1.4.3.21, 1.4.3.4
   H2O + O2 + Aminoacetone => NH3 + H2O2 + 2-Oxopropanal  (cytosol)
   Genes: FZTC01000019_1_8 or FZTC01000019_1_96 or FZTC01000021_1_63 or FZTC01000022_1_210

5. 4-[(1R)-2-Amino-1-hydroxyethyl]-1,2-benzenediol:oxygen oxidoreductase(deaminating)(flavin-containing), EC 1.4.3.21, 1.4.3.4
   H2O + O2 + Arterenol => NH3 + H2O2 + 3,4-Dihydroxymandelaldehyde  (cytosol)
   Genes: FZTC01000019_1_8 or FZTC01000019_1_96 or FZTC01000021_1_63 or FZTC01000022_1_210

6. Phenethylamine:oxygen oxidoreductase (deaminating), EC 1.4.3.21, 1.4.3.4
   H2O + O2 + Phenethylamine => NH3 + H2O2 + alpha-Tolualdehyde  (cytosol)
   Genes: FZTC01000019_1_8 or FZTC01000019_1_96 or FZTC01000021_1_63 or FZTC01000022_1_210

7. 5-Hydroxytryptamine:oxygen oxidoreductase(deaminating)(flavin-containing), EC 1.4.3.21, 1.4.3.4
   H2O + O2 + Serotonin => NH3 + H2O2 + 5-Hydroxyindoleacetaldehyde  (cytosol)
   Genes: FZTC01000019_1_8 or FZTC01000019_1_96 or FZTC01000021_1_63 or FZTC01000022_1_210

8. 4-[(1R)-1-Hydroxy-2-(methylamino)ethyl]-1,2-benzenediol:oxygen oxidoreductase(deaminating)(flavin-containing), EC 1.4.3.21, 1.4.3.4
   H2O + O2 + L-Adrenaline => H2O2 + 3,4-Dihydroxymandelaldehyde + Methanamine  (cytosol)
   Genes: FZTC01000019_1_8 or FZTC01000019_1_96 or FZTC01000021_1_63 or FZTC01000022_1_210

9. N-Acetylputrescine:oxygen oxidoreductase(deaminating)(flavin-containing), EC 1.4.3.21, 1.4.3.4
   H2O + O2 + N-Acetylputrescine => NH3 + H2O2 + N4-Acetylaminobutanal  (cytosol)
   Genes: FZTC01000019_1_8 or FZTC01000019_1_96 or FZTC01000021_1_63 or FZTC01000022_1_210

10. 4-(2-Aminoethyl)-1,2-benzenediol:oxygen oxidoreductase(deaminating)(flavin-containing), EC 1.4.3.21, 1.4.3.4
   H2O + O2 + Dopamine => NH3 + H2O2 + Protocatechuatealdehyde  (cytosol)
   Genes: FZTC01000019_1_8 or FZTC01000019_1_96 or FZTC01000021_1_63 or FZTC01000022_1_210

11. N-Methylhistamine:oxygen oxidoreductase (deaminating) (copper-containing), EC 1.4.3.21, 1.4.3.4
   H2O + O2 + 3-Methylhistamine => NH3 + H2O2 + Methylimidazoleacetaldehyde  (cytosol)
   Genes: FZTC01000019_1_8 or FZTC01000019_1_96 or FZTC01000021_1_63 or FZTC01000022_1_210

12. 3-Methoxytyramine:oxygen oxidoreductase (deaminating) (copper-containing), EC 1.4.3.21, 1.4.3.4
   H2O + O2 + 3-Methoxytyramine => NH3 + H2O2 + 3-Methoxy-4-hydroxyphenylacetaldehyde  (cytosol)
   Genes: FZTC01000019_1_8 or FZTC01000019_1_96 or FZTC01000021_1_63 or FZTC01000022_1_210

13. L-Normetanephrine:oxygen oxidoreductase (deaminating) (copper-containing), EC 1.4.3.21, 1.4.3.4
   H2O + O2 + L-Normetanephrine => NH3 + H2O2 + 3-Methoxy-4-hydroxyphenylglycolaldehyde  (cytosol)
   Genes: FZTC01000019_1_8 or FZTC01000019_1_96 or FZTC01000021_1_63 or FZTC01000022_1_210

14. L-Metanephrine:oxygen oxidoreductase (deaminating) (flavin-containing), EC 1.4.3.21, 1.4.3.4
   H2O + O2 + L-Metanephrine => H2O2 + Methanamine + 3-Methoxy-4-hydroxyphenylglycolaldehyde  (cytosol)
   Genes: FZTC01000019_1_8 or FZTC01000019_1_96 or FZTC01000021_1_63 or FZTC01000022_1_210

15. 3-Hydroxykynurenamine:oxygen oxidoreductase(deaminating)(flavin-containing), EC 1.4.3.21, 1.4.3.4
   O2 + 3-Hydroxykynurenamine => NH3 + H2O2 + Quinoline-4,8-diol  (cytosol)
   Genes: FZTC01000019_1_8 or FZTC01000019_1_96 or FZTC01000021_1_63 or FZTC01000022_1_210

16. 5-Hydroxykynurenamine:oxygen oxidoreductase(deaminating)(flavin-containing), EC 1.4.3.21, 1.4.3.4
   O2 + 5-Hydroxykynurenamine => NH3 + H2O2 + Quinoline-4,6-diol  (cytosol)
   Genes: FZTC01000019_1_8 or FZTC01000019_1_96 or FZTC01000021_1_63 or FZTC01000022_1_210

17. didemethylcitalopram:oxygen oxidoreductase(deaminating)(flavin-containing), EC 1.4.3.21, 1.4.3.4
   H2O + O2 + Didemethylcitalopram => NH3 + H2O2 + Citalopram aldehyde  (cytosol)
   Genes: FZTC01000019_1_8 or FZTC01000019_1_96 or FZTC01000021_1_63 or FZTC01000022_1_210

18. Citalopram:oxygen oxidoreductase(deaminating)(flavin-containing), EC 1.4.3.21, 1.4.3.4
   H2O + O2 + Citalopram => H2O2 + Citalopram aldehyde + (CH3)2NH  (cytosol)
   Genes: FZTC01000019_1_8 or FZTC01000019_1_96 or FZTC01000021_1_63 or FZTC01000022_1_210

19. Demethylcitalopram:oxygen oxidoreductase(deaminating)(flavin-containing), EC 1.4.3.21, 1.4.3.4
   H2O + O2 + Demethylcitalopram => H2O2 + Methanamine + Citalopram aldehyde  (cytosol)
   Genes: FZTC01000019_1_8 or FZTC01000019_1_96 or FZTC01000021_1_63 or FZTC01000022_1_210

Genes: FZTC01000019_1_8, FZTC01000019_1_96, FZTC01000021_1_63, FZTC01000022_1_210, FZTC01000014_1_76, FZTC01000015_1_42, FZTC01000015_1_516, FZTC01000017_1_115, FZTC01000019_1_121, FZTC01000019_1_171, FZTC01000019_1_464, FZTC01000019_1_53

Subsystem: TYR-DEG-4HPAC